One subsystem of 16bestgem Phytophthora infestans, a genome-scale metabolic model of Phytophthora infestans: 4 reactions and 28 genes.

1. fatty-acyl-ACP hydrolase
   a stearoyl-[acp] + H2O -> stearate + a soluble [acyl-carrier protein] + H+  (cytosol)
   Genes: (PITG_00211T0 and PITG_21127T0) or (PITG_21127T0)

2. fatty-acid--CoA ligase (octadecanoate)
   stearate + CoA + ATP -> stearoyl-CoA + AMP + diphosphate  (cytosol)
   Genes: (PITG_01988T0 and PITG_02000T0) or (PITG_01295T0) or (PITG_06430T0) or (PITG_13682T0) or (PITG_14181T0) or (PITG_11274T0 and PITG_08744T0) or (PITG_01988T0 and PITG_11274T0 and PITG_02000T0 and PITG_08744T0) or (PITG_06566T0 and PITG_11656T0 and PITG_06570T0 and PITG_06574T0 and PITG_11655T0) or (PITG_13887T0 and PITG_13888T0 and PITG_12534T0 and PITG_04882T0 and PITG_01839T0 and PITG_13889T0)

3. 3-oxo-stearoyl-[acyl-carrier protein] synthase
   a palmitoyl-[acp] + a malonyl-[acp] + H+ -> a 3-oxooctadecanoyl-[acp] + CO2 + a soluble [acyl-carrier protein]  (cytosol)
   Genes: PITG_00300T0

4. 3-oxo-stearoyl-[acyl-carrier protein] reductase
   H+ + a 3-oxooctadecanoyl-[acp] + NADPH -> a (3R)-3-hydroxyoctadecanoyl-[acp] + NADP+  (cytosol)
   Genes: (PITG_05939T0) or (PITG_00451T0) or (PITG_19054T0 and PITG_08421T0 and PITG_02607T0) or (PITG_13257T0)

Subsystem: stearate biosynthesis II (bacteria and plants)